# Metabolic pathways - Helicobacter pylori 908 (part 1 of 4)
KEGG pathway hpi01100
Organism: Helicobacter pylori 908 (Prokaryotes > Bacteria > Campylobacterota > Helicobacter)
The steps and any description are KEGG's general ones. This genome's genes are matched to them by orthology.
Class: Pathway map

Fatty acid biosynthesis, elongation (module M00083, complete in this genome):
1. Acetyl-[acyl-carrier protein] + Malonyl-[acyl-carrier protein] <=> Acetoacetyl-[acp]. Acetyl-[acyl-carrier protein] + Malonyl-[acyl-carrier protein] <=> Acetoacetyl-[acp] + CO2 + Acyl-carrier protein (R04355, EC 2.3.1.179). Catalysed by 3-oxoacyl-[acyl-carrier-protein] synthase II: fabF (hp908_0563).
2. Acetoacetyl-[acp] <=> (3R)-3-Hydroxybutanoyl-[acyl-carrier protein]. (3R)-3-Hydroxybutanoyl-[acyl-carrier protein] + NADP+ <=> Acetoacetyl-[acp] + NADPH + H+ (R04533, EC 1.1.1.100). Catalysed by 3-oxoacyl-[acyl-carrier protein] reductase: fabG (hp908_0565).
3. (3R)-3-Hydroxybutanoyl-[acyl-carrier protein] <=> But-2-enoyl-[acyl-carrier protein]. (3R)-3-Hydroxybutanoyl-[acyl-carrier protein] <=> But-2-enoyl-[acyl-carrier protein] + H2O (R04428, EC 4.2.1.59). Catalysed by 3-hydroxyacyl-[acyl-carrier-protein] dehydratase: hp908_1377.
4. But-2-enoyl-[acyl-carrier protein] <=> Butyryl-[acp]. Butyryl-[acp] + NAD+ <=> But-2-enoyl-[acyl-carrier protein] + NADH + H+ (R04429, EC 1.3.1.9). Catalysed by enoyl-[acyl-carrier protein] reductase I: hp908_0204. Alternatively: Butyryl-[acp] + NADP+ <=> But-2-enoyl-[acyl-carrier protein] + NADPH + H+ (R04430, EC 1.3.1.10). Catalysed by enoyl-[acyl-carrier protein] reductase I: hp908_0204.
5. Butyryl-[acp] + Malonyl-[acyl-carrier protein] <=> 3-Oxohexanoyl-[acp]. Butyryl-[acp] + Malonyl-[acyl-carrier protein] <=> 3-Oxohexanoyl-[acp] + CO2 + Acyl-carrier protein (R04952, EC 2.3.1.179). Catalysed by 3-oxoacyl-[acyl-carrier-protein] synthase II: fabF.
6. 3-Oxohexanoyl-[acp] <=> (3R)-3-Hydroxyhexanoyl-[acyl-carrier protein]. (3R)-3-Hydroxyhexanoyl-[acyl-carrier protein] + NADP+ <=> 3-Oxohexanoyl-[acp] + NADPH + H+ (R04953, EC 1.1.1.100). Catalysed by 3-oxoacyl-[acyl-carrier protein] reductase: fabG.
7. (3R)-3-Hydroxyhexanoyl-[acyl-carrier protein] <=> trans-Hex-2-enoyl-[acp]. (3R)-3-Hydroxyhexanoyl-[acyl-carrier protein] <=> trans-Hex-2-enoyl-[acp] + H2O (R04954, EC 4.2.1.59). Catalysed by 3-hydroxyacyl-[acyl-carrier-protein] dehydratase: hp908_1377.
8. trans-Hex-2-enoyl-[acp] <=> Hexanoyl-[acp]. Hexanoyl-[acp] + NAD+ <=> trans-Hex-2-enoyl-[acp] + NADH + H+ (R04955, EC 1.3.1.9). Catalysed by enoyl-[acyl-carrier protein] reductase I: hp908_0204. Alternatively: Hexanoyl-[acp] + NADP+ <=> trans-Hex-2-enoyl-[acp] + NADPH + H+ (R04956, EC 1.3.1.10). Catalysed by enoyl-[acyl-carrier protein] reductase I: hp908_0204.
9. Hexanoyl-[acp] + Malonyl-[acyl-carrier protein] <=> 3-Oxooctanoyl-[acp]. Hexanoyl-[acp] + Malonyl-[acyl-carrier protein] <=> 3-Oxooctanoyl-[acp] + CO2 + Acyl-carrier protein (R04957, EC 2.3.1.179). Catalysed by 3-oxoacyl-[acyl-carrier-protein] synthase II: fabF.
10. 3-Oxooctanoyl-[acp] <=> (3R)-3-Hydroxyoctanoyl-[acyl-carrier protein]. (3R)-3-Hydroxyoctanoyl-[acyl-carrier protein] + NADP+ <=> 3-Oxooctanoyl-[acp] + NADPH + H+ (R04536, EC 1.1.1.100). Catalysed by 3-oxoacyl-[acyl-carrier protein] reductase: fabG.
11. (3R)-3-Hydroxyoctanoyl-[acyl-carrier protein] <=> trans-Oct-2-enoyl-[acp]. (3R)-3-Hydroxyoctanoyl-[acyl-carrier protein] <=> trans-Oct-2-enoyl-[acp] + H2O (R04537, EC 4.2.1.59). Catalysed by 3-hydroxyacyl-[acyl-carrier-protein] dehydratase: hp908_1377.
12. trans-Oct-2-enoyl-[acp] <=> Octanoyl-[acp]. Octanoyl-[acp] + NAD+ <=> trans-Oct-2-enoyl-[acp] + NADH + H+ (R04958, EC 1.3.1.9). Catalysed by enoyl-[acyl-carrier protein] reductase I: hp908_0204. Alternatively: Octanoyl-[acp] + NADP+ <=> trans-Oct-2-enoyl-[acp] + NADPH + H+ (R04959, EC 1.3.1.10). Catalysed by enoyl-[acyl-carrier protein] reductase I: hp908_0204.
13. Octanoyl-[acp] + Malonyl-[acyl-carrier protein] <=> 3-Oxodecanoyl-[acp]. Octanoyl-[acp] + Malonyl-[acyl-carrier protein] <=> 3-Oxodecanoyl-[acp] + CO2 + Acyl-carrier protein (R04960, EC 2.3.1.179). Catalysed by 3-oxoacyl-[acyl-carrier-protein] synthase II: fabF.
14. 3-Oxodecanoyl-[acp] <=> (3R)-3-Hydroxydecanoyl-[acyl-carrier protein]. (3R)-3-Hydroxydecanoyl-[acyl-carrier protein] + NADP+ <=> 3-Oxodecanoyl-[acp] + NADPH (R04534, EC 1.1.1.100). Catalysed by 3-oxoacyl-[acyl-carrier protein] reductase: fabG.
15. (3R)-3-Hydroxydecanoyl-[acyl-carrier protein] <=> trans-Dec-2-enoyl-[acp]. (3R)-3-Hydroxydecanoyl-[acyl-carrier protein] <=> trans-Dec-2-enoyl-[acp] + H2O (R04535, EC 4.2.1.59). Catalysed by 3-hydroxyacyl-[acyl-carrier-protein] dehydratase: hp908_1377.
16. trans-Dec-2-enoyl-[acp] <=> Decanoyl-[acp]. Decanoyl-[acp] + NAD+ <=> trans-Dec-2-enoyl-[acp] + NADH + H+ (R04961, EC 1.3.1.9). Catalysed by enoyl-[acyl-carrier protein] reductase I: hp908_0204. Alternatively: Decanoyl-[acp] + NADP+ <=> trans-Dec-2-enoyl-[acp] + NADPH + H+ (R04962, EC 1.3.1.10). Catalysed by enoyl-[acyl-carrier protein] reductase I: hp908_0204.
17. Decanoyl-[acp] + Malonyl-[acyl-carrier protein] <=> 3-Oxododecanoyl-[acp]. Decanoyl-[acp] + Malonyl-[acyl-carrier protein] <=> 3-Oxododecanoyl-[acp] + CO2 + Acyl-carrier protein (R04963, EC 2.3.1.179). Catalysed by 3-oxoacyl-[acyl-carrier-protein] synthase II: fabF.
18. 3-Oxododecanoyl-[acp] <=> (3R)-3-Hydroxydodecanoyl-[acyl-carrier protein]. (3R)-3-Hydroxydodecanoyl-[acyl-carrier protein] + NADP+ <=> 3-Oxododecanoyl-[acp] + NADPH + H+ (R04964, EC 1.1.1.100). Catalysed by 3-oxoacyl-[acyl-carrier protein] reductase: fabG.
19. (3R)-3-Hydroxydodecanoyl-[acyl-carrier protein] <=> trans-Dodec-2-enoyl-[acp]. (3R)-3-Hydroxydodecanoyl-[acyl-carrier protein] <=> trans-Dodec-2-enoyl-[acp] + H2O (R04965, EC 4.2.1.59). Catalysed by 3-hydroxyacyl-[acyl-carrier-protein] dehydratase: hp908_1377.
20. trans-Dodec-2-enoyl-[acp] <=> Dodecanoyl-[acyl-carrier protein]. Dodecanoyl-[acyl-carrier protein] + NAD+ <=> trans-Dodec-2-enoyl-[acp] + NADH + H+ (R04724, EC 1.3.1.9). Catalysed by enoyl-[acyl-carrier protein] reductase I: hp908_0204. Alternatively: Dodecanoyl-[acyl-carrier protein] + NADP+ <=> trans-Dodec-2-enoyl-[acp] + NADPH + H+ (R04725, EC 1.3.1.10). Catalysed by enoyl-[acyl-carrier protein] reductase I: hp908_0204.
21. Dodecanoyl-[acyl-carrier protein] + Malonyl-[acyl-carrier protein] <=> 3-Oxotetradecanoyl-[acp]. Dodecanoyl-[acyl-carrier protein] + Malonyl-[acyl-carrier protein] <=> 3-Oxotetradecanoyl-[acp] + CO2 + Acyl-carrier protein (R04726, EC 2.3.1.179). Catalysed by 3-oxoacyl-[acyl-carrier-protein] synthase II: fabF.
22. 3-Oxotetradecanoyl-[acp] <=> (3R)-3-Hydroxytetradecanoyl-[acyl-carrier protein]. (3R)-3-Hydroxytetradecanoyl-[acyl-carrier protein] + NADP+ <=> 3-Oxotetradecanoyl-[acp] + NADPH + H+ (R04566, EC 1.1.1.100). Catalysed by 3-oxoacyl-[acyl-carrier protein] reductase: fabG.
23. (3R)-3-Hydroxytetradecanoyl-[acyl-carrier protein] <=> trans-Tetradec-2-enoyl-[acp]. (3R)-3-Hydroxytetradecanoyl-[acyl-carrier protein] <=> trans-Tetradec-2-enoyl-[acp] + H2O (R04568, EC 4.2.1.59). Catalysed by 3-hydroxyacyl-[acyl-carrier-protein] dehydratase: hp908_1377.
24. trans-Tetradec-2-enoyl-[acp] <=> Tetradecanoyl-[acp]. Tetradecanoyl-[acp] + NAD+ <=> trans-Tetradec-2-enoyl-[acp] + NADH + H+ (R04966, EC 1.3.1.9). Catalysed by enoyl-[acyl-carrier protein] reductase I: hp908_0204. Alternatively: Tetradecanoyl-[acp] + NADP+ <=> trans-Tetradec-2-enoyl-[acp] + NADPH + H+ (R04967, EC 1.3.1.10). Catalysed by enoyl-[acyl-carrier protein] reductase I: hp908_0204.
25. Tetradecanoyl-[acp] + Malonyl-[acyl-carrier protein] <=> 3-Oxohexadecanoyl-[acp]. Tetradecanoyl-[acp] + Malonyl-[acyl-carrier protein] <=> 3-Oxohexadecanoyl-[acp] + CO2 + Acyl-carrier protein (R04968, EC 2.3.1.179). Catalysed by 3-oxoacyl-[acyl-carrier-protein] synthase II: fabF.
26. 3-Oxohexadecanoyl-[acp] <=> (3R)-3-Hydroxypalmitoyl-[acyl-carrier protein]. (3R)-3-Hydroxypalmitoyl-[acyl-carrier protein] + NADP+ <=> 3-Oxohexadecanoyl-[acp] + NADPH + H+ (R04543, EC 1.1.1.100). Catalysed by 3-oxoacyl-[acyl-carrier protein] reductase: fabG.
27. (3R)-3-Hydroxypalmitoyl-[acyl-carrier protein] <=> trans-Hexadec-2-enoyl-[acp]. (3R)-3-Hydroxypalmitoyl-[acyl-carrier protein] <=> trans-Hexadec-2-enoyl-[acp] + H2O (R04544, EC 4.2.1.59). Catalysed by 3-hydroxyacyl-[acyl-carrier-protein] dehydratase: hp908_1377.
28. trans-Hexadec-2-enoyl-[acp] <=> Hexadecanoyl-[acp]. Hexadecanoyl-[acp] + NAD+ <=> trans-Hexadec-2-enoyl-[acp] + NADH + H+ (R04969, EC 1.3.1.9). Catalysed by enoyl-[acyl-carrier protein] reductase I: hp908_0204. Alternatively: Hexadecanoyl-[acp] + NADP+ <=> trans-Hexadec-2-enoyl-[acp] + NADPH + H+ (R04970, EC 1.3.1.10). Catalysed by enoyl-[acyl-carrier protein] reductase I: hp908_0204.

Heme biosynthesis, plants and bacteria, glutamate => heme (module M00121, complete in this genome):
1. L-Glutamate <=> L-Glutamyl-tRNA(Glu). tRNA(Glu) + L-Glutamate + ATP <=> L-Glutamyl-tRNA(Glu) + Diphosphate + AMP (R05578, EC 6.1.1.17, 6.1.1.24). Catalysed by glutamyl-tRNA synthetase: gltX (hp908_0470), hp908_0656.
2. L-Glutamyl-tRNA(Glu) <=> (S)-4-Amino-5-oxopentanoate. L-Glutamyl-tRNA(Glu) + NADPH + H+ <=> (S)-4-Amino-5-oxopentanoate + tRNA(Glu) + NADP+ (R04109, EC 1.2.1.70). Catalysed by glutamyl-tRNA reductase: hemA (hp908_0252).
3. (S)-4-Amino-5-oxopentanoate <=> 5-Aminolevulinate. 5-Aminolevulinate <=> (S)-4-Amino-5-oxopentanoate (R02272, EC 5.4.3.8). Catalysed by glutamate-1-semialdehyde 2,1-aminomutase: hemL (hp908_0321).
4. 5-Aminolevulinate <=> Porphobilinogen. 2 5-Aminolevulinate <=> Porphobilinogen + 2 H2O (R00036, EC 4.2.1.24). Catalysed by porphobilinogen synthase: hemB (hp908_0172).
5. Porphobilinogen <=> Hydroxymethylbilane. 4 Porphobilinogen + H2O <=> Hydroxymethylbilane + 4 Ammonia (R00084, EC 2.5.1.61). Catalysed by hydroxymethylbilane synthase: hemC (hp908_0250).
6. Hydroxymethylbilane <=> Uroporphyrinogen III. Hydroxymethylbilane <=> Uroporphyrinogen III + H2O (R03165, EC 4.2.1.75). Catalysed by uroporphyrinogen-III synthase: hemD (hp908_1224).
7. Uroporphyrinogen III <=> Coproporphyrinogen III. Uroporphyrinogen III <=> Coproporphyrinogen III + 4 CO2 (R03197, EC 4.1.1.37). Catalysed by uroporphyrinogen decarboxylase: hemE (hp908_0615).
8. Coproporphyrinogen III <=> Protoporphyrinogen IX. Coproporphyrinogen III + 2 S-Adenosyl-L-methionine <=> Protoporphyrinogen IX + 2 CO2 + 2 L-Methionine + 2 5'-Deoxyadenosine (R06895, EC 1.3.98.3). Catalysed by oxygen-independent coproporphyrinogen III oxidase: hemN_2 (hp908_0678).
9. Protoporphyrinogen IX <=> Protoporphyrin. Protoporphyrinogen IX + 3 Acceptor <=> Protoporphyrin + 3 Reduced acceptor (R12605, EC 1.3.99.-). Catalysed by protoporphyrinogen IX oxidase: hp908_1469.
10. Protoporphyrin <=> Heme. Protoporphyrin + Fe2+ <=> Heme + 2 H+ (R00310, EC 4.98.1.1). Catalysed by protoporphyrin/coproporphyrin ferrochelatase: hemH (hp908_1071).

Deoxyribonucleotide biosynthesis, ADP/GDP/CDP/UDP => dATP/dGTP/dCTP/dUTP (module M00053, complete in this genome):
1. ADP <=> dADP. dADP + Thioredoxin disulfide + H2O <=> Thioredoxin + ADP (R02017, EC 1.17.4.1). Catalysed by ribonucleoside-diphosphate reductase alpha chain: hp908_0689; ribonucleoside-diphosphate reductase beta chain: nrdA (hp908_1082).
2. dADP <=> dATP. ATP + dADP <=> ADP + dATP (R01137, EC 2.7.4.6). Catalysed by nucleoside-diphosphate kinase: ndk (hp908_0207).
3. New starting compound: GDP <=> dGDP. dGDP + Thioredoxin disulfide + H2O <=> GDP + Thioredoxin (R02019, EC 1.17.4.1). Catalysed by ribonucleoside-diphosphate reductase alpha chain: hp908_0689; ribonucleoside-diphosphate reductase beta chain: nrdA.
4. dGDP <=> dGTP. ATP + dGDP <=> ADP + dGTP (R01857, EC 2.7.4.6). Catalysed by nucleoside-diphosphate kinase: ndk.
5. New starting compound: CDP <=> dCDP. dCDP + Thioredoxin disulfide + H2O <=> Thioredoxin + CDP (R02024, EC 1.17.4.1). Catalysed by ribonucleoside-diphosphate reductase alpha chain: hp908_0689; ribonucleoside-diphosphate reductase beta chain: nrdA.
6. dCDP <=> dCTP. ATP + dCDP <=> ADP + dCTP (R02326, EC 2.7.4.6). Catalysed by nucleoside-diphosphate kinase: ndk.
7. New starting compound: UDP <=> dUDP. dUDP + Thioredoxin disulfide + H2O <=> Thioredoxin + UDP (R02018, EC 1.17.4.1). Catalysed by ribonucleoside-diphosphate reductase alpha chain: hp908_0689; ribonucleoside-diphosphate reductase beta chain: nrdA.
8. dUDP <=> dUTP. ATP + dUDP <=> ADP + dUTP (R02331, EC 2.7.4.6). Catalysed by nucleoside-diphosphate kinase: ndk.

PreQ1 biosynthesis, GTP => 7-Aminomethyl-7-deazaguanine (module M00988, complete in this genome):
1. GTP <=> Formamidopyrimidine nucleoside triphosphate. GTP + H2O <=> Formamidopyrimidine nucleoside triphosphate (R00428, EC 3.5.4.16). Catalysed by GTP cyclohydrolase IA: folE (hp908_0942); GTP cyclohydrolase I: hp908_0975.
2. Formamidopyrimidine nucleoside triphosphate <=> 2,5-Diaminopyrimidine nucleoside triphosphate. Formamidopyrimidine nucleoside triphosphate + H2O <=> 2,5-Diaminopyrimidine nucleoside triphosphate + Formate (R05046, EC 3.5.4.16). Catalysed by GTP cyclohydrolase IA: folE; GTP cyclohydrolase I: hp908_0975.
3. 2,5-Diaminopyrimidine nucleoside triphosphate <=> 2,5-Diamino-6-(5'-triphosphoryl-3',4'-trihydroxy-2'-oxopentyl)-amino-4-oxopyrimidine (R05048, EC 3.5.4.16). Catalysed by GTP cyclohydrolase IA: folE; GTP cyclohydrolase I: hp908_0975.
4. 2,5-Diamino-6-(5'-triphosphoryl-3',4'-trihydroxy-2'-oxopentyl)-amino-4-oxopyrimidine <=> 7,8-Dihydroneopterin 3'-triphosphate. 7,8-Dihydroneopterin 3'-triphosphate + H2O <=> 2,5-Diamino-6-(5'-triphosphoryl-3',4'-trihydroxy-2'-oxopentyl)-amino-4-oxopyrimidine (R04639, EC 3.5.4.16). Catalysed by GTP cyclohydrolase IA: folE; GTP cyclohydrolase I: hp908_0975.
5. 7,8-Dihydroneopterin 3'-triphosphate <=> 6-Carboxy-5,6,7,8-tetrahydropterin. 7,8-Dihydroneopterin 3'-triphosphate + H2O <=> 6-Carboxy-5,6,7,8-tetrahydropterin + Acetaldehyde + Triphosphate (R09959, EC 4.1.2.50). Catalysed by 6-pyruvoyltetrahydropterin/6-carboxytetrahydropterin synthase: queD (hp908_0946).
6. 6-Carboxy-5,6,7,8-tetrahydropterin <=> 7-Carboxy-7-carbaguanine. 6-Carboxy-5,6,7,8-tetrahydropterin <=> 7-Carboxy-7-carbaguanine + Ammonia (R10002, EC 4.3.99.3). Catalysed by 7-carboxy-7-deazaguanine synthase: queE (hp908_0947).
7. 7-Carboxy-7-carbaguanine <=> 7-Cyano-7-carbaguanine. 2 ATP + Ammonia + 7-Carboxy-7-carbaguanine <=> 2 AMP + 2 Diphosphate + 7-Cyano-7-carbaguanine (R09978, EC 6.3.4.20). Catalysed by 7-cyano-7-deazaguanine synthase: queC (hp908_0650).
8. 7-Cyano-7-carbaguanine <=> 7-Aminomethyl-7-carbaguanine. 7-Aminomethyl-7-carbaguanine + 2 NADP+ <=> 7-Cyano-7-carbaguanine + 2 NADPH + 2 H+ (R07605, EC 1.7.1.13). Catalysed by 7-cyano-7-deazaguanine reductase: hp908_1396.

Shikimate pathway, phosphoenolpyruvate + erythrose-4P => chorismate (module M00022, complete in this genome):
1. Phosphoenolpyruvate + D-Erythrose 4-phosphate <=> 2-Dehydro-3-deoxy-D-arabino-heptonate 7-phosphate. Phosphoenolpyruvate + D-Erythrose 4-phosphate + H2O <=> 2-Dehydro-3-deoxy-D-arabino-heptonate 7-phosphate + Orthophosphate (R01826, EC 2.5.1.54). Catalysed by 3-deoxy-7-phosphoheptulonate synthase: hp908_0143.
2. 2-Dehydro-3-deoxy-D-arabino-heptonate 7-phosphate <=> 3-Dehydroquinate. 2-Dehydro-3-deoxy-D-arabino-heptonate 7-phosphate <=> 3-Dehydroquinate + Orthophosphate (R03083, EC 4.2.3.4). Catalysed by 3-dehydroquinate synthase: aroB (hp908_0297).
3. 3-Dehydroquinate <=> 3-Dehydroshikimate. 3-Dehydroquinate <=> 3-Dehydroshikimate + H2O (R03084, EC 4.2.1.10). Catalysed by 3-dehydroquinate dehydratase II: aroD (hp908_0426).
4. 3-Dehydroshikimate <=> Shikimate. Shikimate + NADP+ <=> 3-Dehydroshikimate + NADPH + H+ (R02413, EC 1.1.1.25). Catalysed by shikimate dehydrogenase: aroE (hp908_1248).
5. Shikimate <=> Shikimate 3-phosphate. ATP + Shikimate <=> ADP + Shikimate 3-phosphate (R02412, EC 2.7.1.71). Catalysed by shikimate kinase: aroK (hp908_0166).
6. Shikimate 3-phosphate <=> 5-O-(1-Carboxyvinyl)-3-phosphoshikimate. Phosphoenolpyruvate + Shikimate 3-phosphate <=> Orthophosphate + 5-O-(1-Carboxyvinyl)-3-phosphoshikimate (R03460, EC 2.5.1.19). Catalysed by 3-phosphoshikimate 1-carboxyvinyltransferase: hp908_1042.
7. 5-O-(1-Carboxyvinyl)-3-phosphoshikimate <=> Chorismate. 5-O-(1-Carboxyvinyl)-3-phosphoshikimate <=> Chorismate + Orthophosphate (R01714, EC 4.2.3.5). Catalysed by chorismate synthase: aroC (hp908_0676).

Citrate cycle, first carbon oxidation, oxaloacetate => 2-oxoglutarate (module M00010, complete in this genome):
1. Oxaloacetate + Acetyl-CoA <=> Citrate. Citrate + CoA <=> Acetyl-CoA + H2O + Oxaloacetate (R00351, EC 2.3.3.1). Catalysed by citrate synthase: hp908_0029.
2. Citrate <=> Isocitrate. Citrate <=> cis-Aconitate + H2O (R01325, EC 4.2.1.3). Catalysed by aconitate hydratase 2 / 2-methylisocitrate dehydratase: acnB (hp908_0794). Then: Isocitrate <=> cis-Aconitate + H2O (R01900, EC 4.2.1.3). Catalysed by aconitate hydratase 2 / 2-methylisocitrate dehydratase: acnB. Alternatively: Citrate <=> Isocitrate (R01324, EC 4.2.1.3). Catalysed by aconitate hydratase 2 / 2-methylisocitrate dehydratase: acnB.
3. Isocitrate <=> 2-Oxoglutarate. Isocitrate + NADP+ <=> Oxalosuccinate + NADPH + H+ (R01899, EC 1.1.1.42). Catalysed by isocitrate dehydrogenase: icd (hp908_0030). Then: Oxalosuccinate <=> 2-Oxoglutarate + CO2 (R00268, EC 1.1.1.42). Catalysed by isocitrate dehydrogenase: icd. Alternatively: Isocitrate + NADP+ <=> 2-Oxoglutarate + CO2 + NADPH + H+ (R00267, EC 1.1.1.42). Catalysed by isocitrate dehydrogenase: icd.

UDP-MurNAc biosynthesis, Fru-6P => UDP-MurNAc (module M00995, complete in this genome):
1. D-Fructose 6-phosphate <=> D-Glucosamine 6-phosphate. L-Glutamine + D-Fructose 6-phosphate <=> L-Glutamate + D-Glucosamine 6-phosphate (R00768, EC 2.6.1.16). Catalysed by glutamine---fructose-6-phosphate transaminase (isomerizing): glmS (hp908_1518).
2. D-Glucosamine 6-phosphate <=> alpha-D-Glucosamine 1-phosphate. alpha-D-Glucosamine 1-phosphate <=> D-Glucosamine 6-phosphate (R02060, EC 5.4.2.10). Catalysed by phosphoglucosamine mutase: glmM (hp908_0083).
3. alpha-D-Glucosamine 1-phosphate <=> N-Acetyl-alpha-D-glucosamine 1-phosphate. Acetyl-CoA + alpha-D-Glucosamine 1-phosphate <=> CoA + N-Acetyl-alpha-D-glucosamine 1-phosphate (R05332, EC 2.3.1.157). Catalysed by bifunctional UDP-N-acetylglucosamine pyrophosphorylase / glucosamine-1-phosphate N-acetyltransferase: hp908_0691.
4. N-Acetyl-alpha-D-glucosamine 1-phosphate <=> UDP-N-acetyl-alpha-D-glucosamine. UTP + N-Acetyl-alpha-D-glucosamine 1-phosphate <=> Diphosphate + UDP-N-acetyl-alpha-D-glucosamine (R00416, EC 2.7.7.23). Catalysed by bifunctional UDP-N-acetylglucosamine pyrophosphorylase / glucosamine-1-phosphate N-acetyltransferase: hp908_0691.
5. UDP-N-acetyl-alpha-D-glucosamine <=> UDP-N-acetyl-3-(1-carboxyvinyl)-D-glucosamine. Phosphoenolpyruvate + UDP-N-acetyl-alpha-D-glucosamine <=> UDP-N-acetyl-3-(1-carboxyvinyl)-D-glucosamine + Orthophosphate (R00660, EC 2.5.1.7). Catalysed by UDP-N-acetylglucosamine 1-carboxyvinyltransferase: murA (hp908_0661).
6. UDP-N-acetyl-3-(1-carboxyvinyl)-D-glucosamine <=> UDP-N-acetylmuramate. UDP-N-acetylmuramate + NAD+ <=> UDP-N-acetyl-3-(1-carboxyvinyl)-D-glucosamine + NADH + H+ (R03191, EC 1.3.1.98). Catalysed by UDP-N-acetylmuramate dehydrogenase: murB (hp908_1402). Alternatively: UDP-N-acetylmuramate + NADP+ <=> UDP-N-acetyl-3-(1-carboxyvinyl)-D-glucosamine + NADPH + H+ (R03192, EC 1.3.1.98). Catalysed by UDP-N-acetylmuramate dehydrogenase: murB.

Tryptophan biosynthesis, chorismate => tryptophan (module M00023, complete in this genome):
1. Chorismate <=> Anthranilate. Chorismate + Ammonia <=> Anthranilate + Pyruvate + H2O (R00985, EC 4.1.3.27). Catalysed by anthranilate synthase component I: trpE (hp908_1282); anthranilate synthase component II: trpG (hp908_1281). Alternatively: Chorismate + L-Glutamine <=> Anthranilate + Pyruvate + L-Glutamate (R00986, EC 4.1.3.27). Catalysed by anthranilate synthase component I: trpE; anthranilate synthase component II: trpG.
2. Anthranilate <=> N-(5-Phospho-D-ribosyl)anthranilate. N-(5-Phospho-D-ribosyl)anthranilate + Diphosphate <=> Anthranilate + 5-Phospho-alpha-D-ribose 1-diphosphate (R01073, EC 2.4.2.18). Catalysed by anthranilate phosphoribosyltransferase: trpD (hp908_1280).
3. N-(5-Phospho-D-ribosyl)anthranilate <=> 1-(2-Carboxyphenylamino)-1-deoxy-D-ribulose 5-phosphate (R03509, EC 5.3.1.24). Catalysed by indole-3-glycerol phosphate synthase / phosphoribosylanthranilate isomerase: trpC (hp908_1279).
4. 1-(2-Carboxyphenylamino)-1-deoxy-D-ribulose 5-phosphate <=> Indoleglycerol phosphate. 1-(2-Carboxyphenylamino)-1-deoxy-D-ribulose 5-phosphate <=> Indoleglycerol phosphate + CO2 + H2O (R03508, EC 4.1.1.48). Catalysed by indole-3-glycerol phosphate synthase: hp908_0290; indole-3-glycerol phosphate synthase / phosphoribosylanthranilate isomerase: trpC.
5. Indoleglycerol phosphate <=> L-Tryptophan. L-Serine + Indoleglycerol phosphate <=> L-Tryptophan + D-Glyceraldehyde 3-phosphate + H2O (R02722, EC 4.2.1.20). Catalysed by tryptophan synthase alpha chain: trpA (hp908_1277); tryptophan synthase beta chain: trpB (hp908_1278).

Threonine biosynthesis, aspartate => homoserine => threonine (module M00018, complete in this genome):
1. L-Aspartate <=> 4-Phospho-L-aspartate. ATP + L-Aspartate <=> ADP + 4-Phospho-L-aspartate (R00480, EC 2.7.2.4). Catalysed by aspartate kinase: lysC (hp908_1229).
2. 4-Phospho-L-aspartate <=> L-Aspartate 4-semialdehyde. L-Aspartate 4-semialdehyde + Orthophosphate + NADP+ <=> 4-Phospho-L-aspartate + NADPH + H+ (R02291, EC 1.2.1.11). Catalysed by aspartate-semialdehyde dehydrogenase: hp908_1192.
3. L-Aspartate 4-semialdehyde <=> L-Homoserine. L-Homoserine + NAD+ <=> L-Aspartate 4-semialdehyde + NADH + H+ (R01773, EC 1.1.1.3). Catalysed by homoserine dehydrogenase: hom (hp908_0838). Alternatively: L-Homoserine + NADP+ <=> L-Aspartate 4-semialdehyde + NADPH + H+ (R01775, EC 1.1.1.3). Catalysed by homoserine dehydrogenase: hom.
4. L-Homoserine <=> O-Phospho-L-homoserine. ATP + L-Homoserine <=> ADP + O-Phospho-L-homoserine (R01771, EC 2.7.1.39). Catalysed by homoserine kinase: thrB (hp908_0414).
5. O-Phospho-L-homoserine <=> L-Threonine. O-Phospho-L-homoserine + H2O <=> L-Threonine + Orthophosphate (R01466, EC 4.2.3.1). Catalysed by threonine synthase: thrC (hp908_0107).

Pyrimidine deoxyribonucleotide biosynthesis, UDP => dTTP (module M00938, complete in this genome):
1. UDP <=> dUDP. Reaction R02018 (hp908_0689, nrdA), as in step 7 of module M00053.
2. dUDP <=> dUTP. Reaction R02331 (ndk), as in step 8 of module M00053.
3. dUTP <=> dUMP. dUTP + H2O <=> dUMP + Diphosphate (R02100, EC 3.6.1.23). Catalysed by dUTP diphosphatase: dut (hp908_0876).
4. dUMP <=> dTMP. 5,10-Methylenetetrahydrofolate + dUMP + NADPH + H+ <=> Tetrahydrofolate + dTMP + NADP+ (R06613, EC 2.1.1.148). Catalysed by thymidylate synthase (FAD): thyX (hp908_1519).
5. dTMP <=> dTDP. ATP + dTMP <=> ADP + dTDP (R02094, EC 2.7.4.9). Catalysed by dTMP kinase: tmk (hp908_1458).
6. dTDP <=> dTTP. ATP + dTDP <=> ADP + dTTP (R02093, EC 2.7.4.6). Catalysed by nucleoside-diphosphate kinase: ndk.

CMP-Pse5Ac7Ac biosynthesis, UDP-GlcNAc => CMP-Pse5Ac7Ac (module M01007, complete in this genome):
1. UDP-N-acetyl-alpha-D-glucosamine <=> UDP-2-acetamido-2,6-dideoxy-beta-L-arabino-hexos-4-ulose. UDP-N-acetyl-alpha-D-glucosamine <=> UDP-2-acetamido-2,6-dideoxy-beta-L-arabino-hexos-4-ulose + H2O (R09697, EC 4.2.1.115). Catalysed by UDP-N-acetylglucosamine 4,6-dehydratase: hp908_0855.
2. UDP-2-acetamido-2,6-dideoxy-beta-L-arabino-hexos-4-ulose <=> UDP-4-amino-4,6-dideoxy-N-acetyl-beta-L-altrosamine. UDP-4-amino-4,6-dideoxy-N-acetyl-beta-L-altrosamine + 2-Oxoglutarate <=> UDP-2-acetamido-2,6-dideoxy-beta-L-arabino-hexos-4-ulose + L-Glutamate (R09825, EC 2.6.1.92). Catalysed by UDP-4-amino-4,6-dideoxy-L-N-acetyl-beta-L-altrosamine transaminase: hp908_1081.
3. UDP-4-amino-4,6-dideoxy-N-acetyl-beta-L-altrosamine <=> UDP-2,4-bis(acetamido)-2,4,6-trideoxy-beta-L-altropyranose. UDP-4-amino-4,6-dideoxy-N-acetyl-beta-L-altrosamine + Acetyl-CoA <=> UDP-2,4-bis(acetamido)-2,4,6-trideoxy-beta-L-altropyranose + CoA (R09842, EC 2.3.1.202). Catalysed by UDP-4-amino-4,6-dideoxy-N-acetyl-beta-L-altrosamine N-acetyltransferase: hp908_0343.
4. UDP-2,4-bis(acetamido)-2,4,6-trideoxy-beta-L-altropyranose <=> 2,4-Bis(acetamido)-2,4,6-trideoxy-beta-L-altropyranose. UDP-2,4-bis(acetamido)-2,4,6-trideoxy-beta-L-altropyranose + H2O <=> 2,4-Bis(acetamido)-2,4,6-trideoxy-beta-L-altropyranose + UDP (R09834, EC 3.6.1.57). Catalysed by UDP-2,4-diacetamido-2,4,6-trideoxy-beta-L-altropyranose hydrolase: hp908_0342.
5. 2,4-Bis(acetamido)-2,4,6-trideoxy-beta-L-altropyranose <=> Pseudaminic acid. 2,4-Bis(acetamido)-2,4,6-trideoxy-beta-L-altropyranose + Phosphoenolpyruvate + H2O <=> Pseudaminic acid + Orthophosphate (R09841, EC 2.5.1.97). Catalysed by pseudaminic acid synthase: hp908_0187.
6. Pseudaminic acid <=> CMP-pseudaminic acid. Pseudaminic acid + CTP <=> CMP-pseudaminic acid + Diphosphate (R09843, EC 2.7.7.81). Catalysed by pseudaminic acid cytidylyltransferase: hp908_0341.

Guanine ribonucleotide biosynthesis, IMP => GDP,GTP (module M00050, complete in this genome):
1. IMP <=> Xanthosine 5'-phosphate. IMP + NAD+ + H2O <=> Xanthosine 5'-phosphate + NADH + H+ (R01130, EC 1.1.1.205). Catalysed by IMP dehydrogenase: guaB (hp908_0845).
2. Xanthosine 5'-phosphate <=> GMP. ATP + Xanthosine 5'-phosphate + Ammonia <=> AMP + Diphosphate + GMP (R01230, EC 6.3.5.2). Catalysed by GMP synthase (glutamine-hydrolysing): guaA (hp908_1033). Alternatively: ATP + Xanthosine 5'-phosphate + L-Glutamine + H2O <=> AMP + Diphosphate + GMP + L-Glutamate (R01231, EC 6.3.5.2). Catalysed by GMP synthase (glutamine-hydrolysing): guaA.
3. GMP <=> GDP. ATP + GMP <=> ADP + GDP (R00332, EC 2.7.4.8). Catalysed by guanylate kinase: gmk (hp908_0335).
4. GDP <=> GTP. ATP + GDP <=> ADP + GTP (R00330, EC 2.7.4.6). Catalysed by nucleoside-diphosphate kinase: ndk.

Pyrimidine ribonucleotide biosynthesis, UMP => UDP/UTP,CDP/CTP (module M00052, complete in this genome):
1. UMP <=> UDP. ATP + UMP <=> ADP + UDP (R00158, EC 2.7.4.22). Catalysed by uridylate kinase: pyrH (hp908_0792).
2. UDP <=> UTP. ATP + UDP <=> ADP + UTP (R00156, EC 2.7.4.6). Catalysed by nucleoside-diphosphate kinase: ndk.
3. UTP <=> CTP. ATP + UTP + Ammonia <=> ADP + Orthophosphate + CTP (R00571, EC 6.3.4.2). Catalysed by CTP synthase: pyrG (hp908_0357). Alternatively: ATP + UTP + L-Glutamine + H2O <=> ADP + Orthophosphate + CTP + L-Glutamate (R00573, EC 6.3.4.2). Catalysed by CTP synthase: pyrG.
4. CTP <=> CDP. ATP + CDP <=> ADP + CTP (R00570, EC 2.7.4.6). Catalysed by nucleoside-diphosphate kinase: ndk.

ADP-LDmanHep biosynthesis, sedoheptulose-7P => ADP-LDmanHep (module M00064, complete in this genome):
1. Sedoheptulose 7-phosphate <=> D-glycero-beta-D-manno-Heptose 7-phosphate (R05645, EC 5.3.1.28). Catalysed by D-sedoheptulose 7-phosphate isomerase: hp908_0868.
2. D-glycero-beta-D-manno-Heptose 7-phosphate <=> D-glycero-beta-D-manno-Heptose 1,7-bisphosphate. ATP + D-glycero-beta-D-manno-Heptose 7-phosphate <=> ADP + D-glycero-beta-D-manno-Heptose 1,7-bisphosphate (R05646, EC 2.7.1.167). Catalysed by D-beta-D-heptose 7-phosphate kinase / D-beta-D-heptose 1-phosphate adenosyltransferase: hp908_0869.
3. D-glycero-beta-D-manno-Heptose 1,7-bisphosphate <=> D-glycero-beta-D-manno-Heptose 1-phosphate. D-glycero-beta-D-manno-Heptose 1,7-bisphosphate + H2O <=> D-glycero-beta-D-manno-Heptose 1-phosphate + Orthophosphate (R05647, EC 3.1.3.82). Catalysed by D-glycero-D-manno-heptose 1,7-bisphosphate phosphatase: hp908_0871.
4. D-glycero-beta-D-manno-Heptose 1-phosphate <=> ADP-D-glycero-beta-D-manno-heptose. ATP + D-glycero-beta-D-manno-Heptose 1-phosphate <=> Diphosphate + ADP-D-glycero-beta-D-manno-heptose (R05644, EC 2.7.7.70). Catalysed by D-beta-D-heptose 7-phosphate kinase / D-beta-D-heptose 1-phosphate adenosyltransferase: hp908_0869.
5. ADP-D-glycero-beta-D-manno-heptose <=> ADP-L-glycero-beta-D-manno-heptose (R05176, EC 5.1.3.20). Catalysed by ADP-L-glycero-D-manno-heptose 6-epimerase: gmhD (hp908_0870).

Pentose phosphate pathway, non-oxidative phase, fructose-6P => ribose-5P (module M00007, complete in this genome):
1. D-Fructose 6-phosphate + D-Glyceraldehyde 3-phosphate <=> D-Erythrose 4-phosphate + D-Xylulose 5-phosphate (R01067, EC 2.2.1.1). Catalysed by transketolase: tktA (hp908_0372).
2. D-Erythrose 4-phosphate + D-Fructose 6-phosphate <=> Sedoheptulose 7-phosphate + D-Glyceraldehyde 3-phosphate. Sedoheptulose 7-phosphate + D-Glyceraldehyde 3-phosphate <=> D-Erythrose 4-phosphate + D-Fructose 6-phosphate (R08575, EC 2.2.1.2). Catalysed by transaldolase: tal (hp908_1480).
3. Sedoheptulose 7-phosphate + D-Glyceraldehyde 3-phosphate <=> D-Ribose 5-phosphate + D-Xylulose 5-phosphate (R01641, EC 2.2.1.1). Catalysed by transketolase: tktA.
4. D-Xylulose 5-phosphate <=> D-Ribulose 5-phosphate. D-Ribulose 5-phosphate <=> D-Xylulose 5-phosphate (R01529, EC 5.1.3.1). Catalysed by ribulose-phosphate 3-epimerase: rpe (hp908_1543).
5. D-Ribulose 5-phosphate <=> D-Ribose 5-phosphate. D-Ribose 5-phosphate <=> D-Ribulose 5-phosphate (R01056, EC 5.3.1.6). Catalysed by ribose 5-phosphate isomerase B: rpi (hp908_0581).

Coenzyme A biosynthesis, pantothenate => CoA (module M00120, complete in this genome):
1. Pantothenate <=> D-4'-Phosphopantothenate. ATP + Pantothenate <=> ADP + D-4'-Phosphopantothenate (R03018, EC 2.7.1.33). Catalysed by type III pantothenate kinase: hp908_0873.
2. D-4'-Phosphopantothenate <=> (R)-4'-Phosphopantothenoyl-L-cysteine. CTP + D-4'-Phosphopantothenate + L-Cysteine <=> CMP + Diphosphate + (R)-4'-Phosphopantothenoyl-L-cysteine (R04231, EC 6.3.2.5). Catalysed by phosphopantothenoylcysteine decarboxylase / phosphopantothenate---cysteine ligase: dfp (hp908_0856).
3. (R)-4'-Phosphopantothenoyl-L-cysteine <=> Pantetheine 4'-phosphate. (R)-4'-Phosphopantothenoyl-L-cysteine <=> Pantetheine 4'-phosphate + CO2 (R03269, EC 4.1.1.36). Catalysed by phosphopantothenoylcysteine decarboxylase / phosphopantothenate---cysteine ligase: dfp.
4. Pantetheine 4'-phosphate <=> Dephospho-CoA. ATP + Pantetheine 4'-phosphate <=> Diphosphate + Dephospho-CoA (R03035, EC 2.7.7.3). Catalysed by pantetheine-phosphate adenylyltransferase: coaD (hp908_1459).
5. Dephospho-CoA <=> CoA. ATP + Dephospho-CoA <=> ADP + CoA (R00130, EC 2.7.1.24). Catalysed by dephospho-CoA kinase: coaE (hp908_0847).

Biotin biosynthesis, pimeloyl-ACP/CoA => biotin (module M00123, complete in this genome):
1. Pimeloyl-[acyl-carrier protein] <=> 8-Amino-7-oxononanoate. Pimeloyl-[acyl-carrier protein] + L-Alanine <=> 8-Amino-7-oxononanoate + Acyl-carrier protein + CO2 (R10124, EC 2.3.1.47). Catalysed by 8-amino-7-oxononanoate synthase: bioF (hp908_0609).
2. New starting compound: Pimeloyl-CoA <=> 8-Amino-7-oxononanoate. Pimeloyl-CoA + L-Alanine <=> 8-Amino-7-oxononanoate + CoA + CO2 (R03210, EC 2.3.1.47). Catalysed by 8-amino-7-oxononanoate synthase: bioF.
3. 8-Amino-7-oxononanoate <=> 7,8-Diaminononanoate. S-Adenosyl-L-methionine + 8-Amino-7-oxononanoate <=> S-Adenosyl-4-methylthio-2-oxobutanoate + 7,8-Diaminononanoate (R03231, EC 2.6.1.62). Catalysed by adenosylmethionine---8-amino-7-oxononanoate aminotransferase: bioA (hp908_0988).
4. 7,8-Diaminononanoate <=> Dethiobiotin. ATP + 7,8-Diaminononanoate + CO2 <=> ADP + Orthophosphate + Dethiobiotin (R03182, EC 6.3.3.3). Catalysed by dethiobiotin synthetase: bioD (hp908_0032).
5. Dethiobiotin <=> Biotin. Dethiobiotin + Sulfur donor + 2 S-Adenosyl-L-methionine + 2 e- + 2 H+ <=> Biotin + 2 L-Methionine + 2 5'-Deoxyadenosine (R01078, EC 2.8.1.6). Catalysed by biotin synthase: bioB (hp908_1386).

KDO2-lipid A modification pathway (module M00867, complete in this genome):
1. H. pylori KDO2-lipid A <=> 1-Dephospho-KDO2-lipid A. H. pylori KDO2-lipid A + H2O <=> 1-Dephospho-KDO2-lipid A + Orthophosphate (R12201, EC 3.1.3.-). Catalysed by lipid A 1-phosphatase: hp908_0025.
2. 1-Dephospho-KDO2-lipid A <=> 1-PEtN-KDO2-lipid A. Phosphatidylethanolamine + 1-Dephospho-KDO2-lipid A <=> Diacylglycerol + 1-PEtN-KDO2-lipid A (R12202, EC 2.7.8.43). Catalysed by lipid A ethanolaminephosphotransferase: hp908_0026.
3. 1-PEtN-KDO2-lipid A <=> 1-PEtN-KDO-lipid A. 1-PEtN-KDO2-lipid A + H2O <=> 1-PEtN-KDO-lipid A + 3-Deoxy-D-manno-octulosonate (R12219, EC 3.2.1.144). Catalysed by 3-deoxy-D-manno-octulosonic acid-hydrolase: hp908_0586; 3-deoxy-D-manno-octulosonic acid-hydrolase: hp908_0587.
4. 1-PEtN-KDO-lipid A <=> 4'-Dephosphorylated 1-PEtN-KDO-lipid A. 1-PEtN-KDO-lipid A + H2O <=> 4'-Dephosphorylated 1-PEtN-KDO-lipid A + Orthophosphate (R12203, EC 3.1.3.-). Catalysed by lipid A 4'-phosphatase: hp908_1596.
5. 4'-Dephosphorylated 1-PEtN-KDO-lipid A <=> H. pylori KDO-lipid A. 4'-Dephosphorylated 1-PEtN-KDO-lipid A + H2O <=> H. pylori KDO-lipid A + (R)-3-(Tetradecanoyloxy)hexadecanoic acid (R12204, EC 3.1.1.-). Catalysed by lipid A 3-O-deacylase: hp908_0703.

Molybdenum cofactor biosynthesis, GTP => molybdenum cofactor (module M00880, complete in this genome):
1. GTP <=> (8S)-3',8-Cyclo-7,8-dihydroguanosine 5'-triphosphate. GTP + S-Adenosyl-L-methionine + Reduced acceptor <=> (8S)-3',8-Cyclo-7,8-dihydroguanosine 5'-triphosphate + 5'-Deoxyadenosine + L-Methionine + Acceptor (R09394, EC 4.1.99.22). Catalysed by GTP 3',8-cyclase: moaA (hp908_0783).
2. (8S)-3',8-Cyclo-7,8-dihydroguanosine 5'-triphosphate <=> Precursor Z. (8S)-3',8-Cyclo-7,8-dihydroguanosine 5'-triphosphate + H2O <=> Precursor Z + Diphosphate (R11372, EC 4.6.1.17). Catalysed by cyclic pyranopterin monophosphate synthase: moaC (hp908_0812).
3. Precursor Z <=> Molybdopterin. Precursor Z + 2 Thiocarboxy-[sulfur-carrier protein] <=> Molybdopterin + 2 Sulfur-carrier protein (R09395, EC 2.8.1.12). Catalysed by molybdopterin synthase catalytic subunit: moaE (hp908_0814).
4. Molybdopterin <=> Adenylated molybdopterin. ATP + Molybdopterin <=> Diphosphate + Adenylated molybdopterin (R09726, EC 2.7.7.75). Catalysed by molybdopterin adenylyltransferase: mogA (hp908_0813).
5. Adenylated molybdopterin <=> Molybdoenzyme molybdenum cofactor. Adenylated molybdopterin + Molybdate <=> Molybdoenzyme molybdenum cofactor + AMP + H2O (R09735, EC 2.10.1.1). Catalysed by molybdopterin molybdotransferase: moeA (hp908_0180).
